model_modified (SysBioChalmers/EnzymeConstrained_humanModels): Glutathione metabolism
Organism: Homo sapiens
17 reactions and 21 genes.

1. HMR_3933, EC 1.1.1.284
   formylglutathione + H+ + NADH <-> hydroxymethylglutathione + NAD+  (cytosol)
   Genes: ADH5
   Evidence: PMID 18288723

2. HMR_3937, EC 3.1.2.12
   formylglutathione + H2O -> formate + GSH + H+  (cytosol)
   Genes: ESD
   Evidence: PMID 18288723

3. HMR_4116, EC 1.11.1.9, 1.11.1.15
   2 GSH + H2O2 -> GSSG + 2 H2O  (cytosol)
   Genes: PRDX1 or PRDX6 or PRDX5 or PRDX3 or GPX4 or PRDX2 or GPX1
   Evidence: PMID 12427732, 2229017, 25178, 28781, 4209402, 6882790, 7437054

4. HMR_3868, EC 1.8.1.7
   GSSG + H+ + NADH -> 2 GSH + NAD+  (cytosol)
   Genes: GSR
   Evidence: PMID 10781871, 12821209, 237878, 31912, 4380255, 8981046, 9621574

5. HMR_4175, EC 2.3.2.2, 3.4.11.4
   GSH + H2O -> cys-gly + glutamate  (cytosol)
   Genes: GGT1 or GGT7 or GGTLC3
   Evidence: PMID 1968061, 3511062

6. HMR_4328, EC 3.4.11.1, 3.4.11.2
   cys-gly + H2O -> cysteine + glycine  (cytosol)
   Genes: LAP3 or NPEPPS
   Evidence: PMID 16189153, 9751082

7. HMR_4324, EC 6.3.2.2
   ATP + cysteine + glutamate -> ADP + gamma-glutamyl-cysteine + H+ + Pi  (cytosol)
   Genes: GCLC and GCLM
   Evidence: PMID 10218110, 10978506

8. HMR_4326, EC 6.3.2.3
   ATP + gamma-glutamyl-cysteine + glycine -> ADP + GSH + H+ + Pi  (cytosol)
   Genes: GSS
   Evidence: PMID 10978506, 11080313, 2888673

9. HMR_8769, EC 2.3.2.2
   alanine [cytosol] + GSH [cytosol] -> (5-L-glutamyl)-L-amino acid [extracellular] + cys-gly [extracellular]
   Genes: GGT1 or GGT7

10. HMR_8770, EC 2.3.2.4
   (5-L-glutamyl)-L-amino acid [extracellular] -> 5-oxoproline [cytosol] + alanine [cytosol]
   Genes: GGCT or GGACT

11. HMR_3889, EC 3.5.2.9
   5-oxoproline + ATP + 2 H2O -> ADP + glutamate + H+ + Pi  (cytosol)
   Genes: OPLAH
   Evidence: PMID 10078874, 9516961

12. HMR_4329, EC 3.4.11.1, 3.4.11.2
   cys-gly + H2O -> cysteine + glycine  (extracellular)
   Genes: LAP3 or NPEPPS
   Evidence: PMID 16189153, 9751082

13. HMR_4708, EC 2.3.2.4
   gamma-glutamyl-cysteine -> 5-oxoproline + cysteine  (cytosol)
   Genes: GGCT or GGACT
   Evidence: PMID 6137189

14. HMR_4120, EC 1.11.1.9, 1.11.1.15
   2 GSH + H2O2 -> GSSG + 2 H2O  (extracellular)
   Genes: PRDX1 or PRDX6 or PRDX5 or PRDX3 or GPX4 or PRDX2 or GPX1
   Evidence: PMID 12427732, 2229017, 25178, 28781, 4209402, 6882790, 7437054

15. HMR_4176, EC 2.3.2.2, 3.4.11.4
   GSH + H2O -> cys-gly + glutamate  (extracellular)
   Genes: GGT1 or GGT7 or GGTLC3
   Evidence: PMID 1968061, 3511062

16. HMR_3869, EC 1.8.1.7
   GSSG + H+ + NADH -> 2 GSH + NAD+  (mitochondria)
   Genes: GSR
   Evidence: PMID 10781871, 12821209, 237878, 31912, 4380255, 8981046, 9621574

17. HMR_4121, EC 1.11.1.9, 1.11.1.15
   2 GSH + H2O2 -> GSSG + 2 H2O  (mitochondria)
   Genes: PRDX1 or PRDX6 or PRDX5 or PRDX3 or GPX4 or PRDX2 or GPX1
   Evidence: PMID 12427732, 2229017, 25178, 28781, 4209402, 6882790, 7437054